One subsystem of Path2Models BMID000000141676, a genome-scale metabolic model of Pasteurella multocida (strain Pm70): 2 reactions and 3 genes.
The model assigns no subsystems; reactions are grouped by the KEGG pathway of their KEGG reaction, so a group may be only a fragment of its pathway. Arrows are two-way because the pipeline did not curate directions.

1. primary_alcohol:NAD+ oxidoreductase, EC 1.1.1.1, 1.1.1.71
   H(+) + NADH(2-) + aldehyde <=> NAD(+) + a primary alcohol  (intracellular)
   Genes: PM1453

2. Palmitate:CoA ligase (AMP-forming), EC 6.2.1.12, 6.2.1.3
   diphosphate(3-) + AMP + palmitoyl-CoA <=> palmitate + CoA + ATP  (intracellular)
   Genes: PM0707 or PM0925

Genes: PM1453, PM0707, PM0925

Subsystem: Fatty acid degradation